RNA degradation - Pseudonocardia sp. EC080625-04
KEGG pathway psee03018
Organism: Pseudonocardia sp. EC080625-04 (Prokaryotes > Bacteria > Actinomycetota > Pseudonocardia)
Derived from the reference map by orthology, which does not show that the pathway is active here.
Class: Genetic Information Processing > Folding, sorting and degradation

The correct processing, quality control and turnover of cellular RNA molecules are critical to many aspects in the expression of genetic information. In eukaryotes, two major pathways of mRNA decay exist and both pathways are initiated by poly(A) shortening of the mRNA. In the 5' to 3' pathway, this is followed by decapping which then permits the 5' to 3' exonucleolytic degradation of transcripts. In the 3' to 5' pathway, the exosome, a large multisubunit complex, plays a key role. The exosome exists in archaeal cells, too. In bacteria, endoribonuclease E, a key enzyme involved in RNA decay and processing, organizes a protein complex called degradosome. RNase E or R interacts with the phosphate-dependent exoribonuclease polynucleotide phosphorylase, DEAD-box helicases, and additional factors in the RNA-degrading complex.

## Genes
  eno (FRP1_22585): enolase [K01689; EC 4.2.1.11]
  FRP1_18355: polynucleotide phosphorylase [K00962; EC 2.7.7.8]
  FRP1_08625: heavy metal transporter [K05592; EC 5.6.2.7]
  FRP1_05685: ATP-dependent DNA helicase RecQ [K03654; EC 5.6.2.4]
  FRP1_10920: ATP-dependent DNA helicase RecQ [K03654; EC 5.6.2.4]
  FRP1_03255: transcription termination factor Rho [K03628]
  FRP1_18275: ribonuclease J [K12574; EC 3.1.-.-]
  FRP1_13255: diphosphate--fructose-6-phosphate 1-phosphotransferase [K00850; EC 2.7.1.11]
  FRP1_27870: diphosphate--fructose-6-phosphate 1-phosphotransferase [K00850; EC 2.7.1.11]
  dnaK (FRP1_27090): molecular chaperone DnaK [K04043]
  groEL (FRP1_00260): molecular chaperone GroEL [K04077; EC 5.6.1.7]
  groEL (FRP1_02095): molecular chaperone GroEL [K04077; EC 5.6.1.7]
  FRP1_23440: molecular chaperone GroEL [K04077; EC 5.6.1.7]
  FRP1_04110: polyphosphate kinase [K00937; EC 2.7.4.1]
  FRP1_22965: polyphosphate kinase [K22468; EC 2.7.4.34]
  FRP1_24140: polyphosphate kinase [K22468; EC 2.7.4.34]
  FRP1_07975: polyphosphate kinase [K22468; EC 2.7.4.34]
  FRP1_26470: HDIG domain-containing protein [K00970; EC 2.7.7.19]
